Lactobacillus paracasei strain RI-195 (Tjmoutinho/Lactobacillus): Primary bile acid biosynthesis
Organism: Lacticaseibacillus paracasei
6 reactions and 3 genes.
The model file names no subsystems; reactions are grouped by the subsystem or pathway that their identifiers have in BiGG, VMH, KEGG or MetaCyc, so a group may be only a fragment of its pathway.

reaction | equation | compartment | EC | gene rule | PMID
rxn02796_c: chenodeoxycholoyltaurine amidohydrolase | H2O + Taurochenodeoxycholate <=> Taurine + Chenodiol | cytosol | 3.5.1.24, 3.5.1.74 | 1597__SBML_DOTlSBML_DOT__peg_._2949 or 1597__SBML_DOTlSBML_DOT__peg_._892 | -
rxn02015_c: Taurocholate amidohydrolase | H2O + Taurocholate <=> Taurine + Cholate | cytosol | 3.5.1.24 | 1597__SBML_DOTlSBML_DOT__peg_._2949 or 1597__SBML_DOTlSBML_DOT__peg_._892 | -
rxn04068_c: Glycocholate amidohydrolase | H2O + Glycocholate <=> Glycine + Cholate | cytosol | 3.5.1.24 | 1597__SBML_DOTlSBML_DOT__peg_._2949 or 1597__SBML_DOTlSBML_DOT__peg_._892 | -
rxn02795_c: Glycochenodeoxycholate amidohydrolase | H2O + Glycochenodeoxycholate <=> Glycine + Chenodiol | cytosol | 3.5.1.24 | 1597__SBML_DOTlSBML_DOT__peg_._2949 or 1597__SBML_DOTlSBML_DOT__peg_._892 | -
rxn02639_c: 3alpha,7alpha,12alpha-trihydroxy-5beta-cholanoyl-CoA:propanoyl-CoA C-acyltransferase | Propionyl-CoA + Choloyl-CoA <=> CoA + 3alpha,7alpha,12alpha-Trihydroxy-5beta-24-oxocholestanoyl-CoA | cytosol | 2.3.1.176 | 1597__SBML_DOTlSBML_DOT__peg_._2212 | -
rxn14138_c: Propanoyl-CoA:acetyl-CoA C-acyltransferase | Propionyl-CoA + Chenodeoxycholoyl-CoA <=> CoA + 3alpha,7alpha-Dihydroxy-5beta-24-oxocholestanoyl-CoA | cytosol | 2.3.1.176 | 1597__SBML_DOTlSBML_DOT__peg_._2212 | -